One subsystem of 1262880.0 (lanl/friendlyNets), a genome-scale metabolic model of Eubacterium sp. CAG:156: 7 reactions and 6 genes.
The model file names no subsystems; reactions are grouped by the subsystem or pathway that their identifiers have in BiGG, VMH, KEGG or MetaCyc, so a group may be only a fragment of its pathway.

reaction | equation | compartment | EC | gene rule | PMID
O-Phospho-4-hydroxy-L-threonine phospho-lyase (adding water) | 4-(Phosphonooxy)-threonine + H2O => 4-Hydroxy-L-threonine + Phosphate | cytosol | 4.2.3.1 | CDA29736.1 | -
ATP:pyridoxine 5'-phosphotransferase | Pyridoxol + ATP => Pyridoxine phosphate + ADP + H+ | cytosol | 2.7.1.-, 2.7.1.35 | CDA29458.1 | -
ATP:pyridoxal 5'-phosphotransferase | PM + ATP => Pyridoxamine phosphate + ADP + H+ | cytosol | 2.7.1.35 | CDA29458.1 | -
Pyridoxal 5-phosphate synthase | L-Glutamine + Glyceraldehyde3-phosphate + D-Ribulose5-phosphate => 3 H2O + Phosphate + Pyridoxal phosphate + L-Glutamate + H+ | cytosol | - | CDA28824.1 or CDA28825.1 | -
pyridoxal-5'-phosphate phosphohydrolase | Pyridoxal phosphate + H2O => Pyridoxal + Phosphate | cytosol | 3.1.3.74 | CDA28957.1 | -
ATP:pyridoxal 5'-phosphotransferase | ATP + Pyridoxal => ADP + Pyridoxal phosphate + H+ | cytosol | 2.7.1.35 | CDA29458.1 | -
O-Phospho-4-hydroxy-L-threonine:2-oxoglutarate aminotransferase | 2-Oxoglutarate + 4-(Phosphonooxy)-threonine <=> 2-Oxo-3-hydroxy-4-phosphobutanoate + L-Glutamate | cytosol | 2.6.1.52 | CDA28261.1 | -

Subsystem: Vitamin B6 metabolism